# Metabolic pathways - Flavivirga eckloniae (part 6 of 7)
KEGG pathway fek01100
Organism: Flavivirga eckloniae (Prokaryotes > Bacteria > Bacteroidota > Flavivirga)
Projected from a reference pathway through KEGG orthologs, so not all of it need apply to this organism.

## Further reactions
  Quercetin <=> Isoquercitrin. Isoquercitrin + H2O <=> Quercetin + beta-D-Glucose (R13065, EC 3.2.1.21). Catalysed by beta-glucosidase: C1H87_03905, C1H87_03940, C1H87_05055, C1H87_08915, C1H87_14060, C1H87_18440, C1H87_18875, C1H87_21745, C1H87_21750; beta-glucosidase: C1H87_20430.
  Itaconate <=> Itaconyl-CoA. ATP + Itaconate + CoA <=> ADP + Orthophosphate + Itaconyl-CoA (R02404, EC 6.2.1.5). Catalysed by succinyl-CoA synthetase alpha subunit: C1H87_00580; succinyl-CoA synthetase beta subunit: C1H87_20925.
  2-Aminomuconate <=> gamma-Oxalocrotonate. 2-Aminomuconate + H2O <=> gamma-Oxalocrotonate + Ammonia (R03887, EC 3.5.99.5). Catalysed by 2-aminomuconate deaminase: C1H87_06605.
  GTP <=> Guanosine 3'-diphosphate 5'-triphosphate. ATP + GTP <=> AMP + Guanosine 3'-diphosphate 5'-triphosphate (R00429, EC 2.7.6.5). Catalysed by GTP diphosphokinase / guanosine-3',5'-bis(diphosphate) 3'-diphosphatase: C1H87_04690; GTP pyrophosphokinase: C1H87_14930.
  Guanosine 3'-diphosphate 5'-triphosphate <=> Guanosine 3',5'-bis(diphosphate). Guanosine 3'-diphosphate 5'-triphosphate + H2O <=> Guanosine 3',5'-bis(diphosphate) + Orthophosphate (R03409, EC 3.6.1.11, 3.6.1.40). Catalysed by exopolyphosphatase / guanosine-5'-triphosphate,3'-diphosphate pyrophosphatase: C1H87_00130.
  Guanosine 3',5'-bis(diphosphate) <=> GDP. Guanosine 3',5'-bis(diphosphate) + H2O <=> GDP + Diphosphate (R00336, EC 3.1.7.2). Catalysed by GTP diphosphokinase / guanosine-3',5'-bis(diphosphate) 3'-diphosphatase: C1H87_04690.
  GDP <=> GTP. GTP + Pyruvate <=> GDP + Phosphoenolpyruvate (R00430, EC 2.7.1.40). Catalysed by pyruvate kinase: pyk.
  GTP <=> 3',5'-Cyclic GMP. GTP <=> 3',5'-Cyclic GMP + Diphosphate (R00434, EC 4.6.1.1). Catalysed by adenylate cyclase: C1H87_02310, C1H87_02895, C1H87_13300.
  Xanthosine 5'-phosphate <=> Xanthosine. Xanthosine 5'-phosphate + H2O <=> Xanthosine + Orthophosphate (R02719, EC 3.1.3.5). Catalysed by 5'-nucleotidase: C1H87_03525; 5'/3'-nucleotidase: C1H87_07560.
  Xanthosine <=> Xanthine. Xanthosine + Orthophosphate <=> Xanthine + alpha-D-Ribose 1-phosphate (R02297, EC 2.4.2.1). Catalysed by purine-nucleoside phosphorylase: C1H87_16575; purine-nucleoside phosphorylase: deoD.
  dGTP <=> dGMP. dGTP + H2O <=> dGMP + Diphosphate (R01855, EC 3.6.1.-). Catalysed by XTP/dITP diphosphohydrolase: C1H87_04685.
  dGTP <=> Deoxyguanosine. dGTP + H2O <=> Deoxyguanosine + Triphosphate (R01856, EC 3.1.5.1). Catalysed by dGTPase: C1H87_10055.
  Deoxyguanosine <=> dGMP. dGMP + H2O <=> Deoxyguanosine + Orthophosphate (R01968, EC 3.1.3.5). Catalysed by 5'-nucleotidase: C1H87_03525; 5'/3'-nucleotidase: C1H87_07560.
  Deoxyguanosine <=> Guanine. Deoxyguanosine + Orthophosphate <=> Guanine + 2-Deoxy-D-ribose 1-phosphate (R01969, EC 2.4.2.1). Catalysed by purine-nucleoside phosphorylase: C1H87_16575; purine-nucleoside phosphorylase: deoD.
  GTP <=> dGTP. GTP + Formate <=> dGTP + CO2 + H2O (R11633, EC 1.1.98.6). Catalysed by ribonucleoside-triphosphate reductase (formate): nrdD (C1H87_21800).
  Dihydrofolate <=> Folate. Dihydrofolate + NAD+ <=> Folate + NADH + H+ (R02235, EC 1.5.1.3). Catalysed by dihydrofolate reductase: C1H87_08760.
  Folate <=> Tetrahydrofolate. Tetrahydrofolate + 2 NAD+ <=> Folate + 2 NADH + 2 H+ (R00937, EC 1.5.1.3). Catalysed by dihydrofolate reductase: C1H87_08760.
  Tetrahydrofolate <=> 10-Formyltetrahydrofolate. 10-Formyltetrahydrofolate + H2O <=> Formate + Tetrahydrofolate (R00944, EC 3.5.1.10). Catalysed by formyltetrahydrofolate deformylase: purU (C1H87_20690).
  Folinic acid <=> 5,10-Methenyltetrahydrofolate. ATP + Folinic acid + H+ <=> ADP + Orthophosphate + 5,10-Methenyltetrahydrofolate (R02301, EC 6.3.3.2). Catalysed by 5-formyltetrahydrofolate cyclo-ligase: C1H87_13935.
  Tetrahydrofolate <=> 10-Formyltetrahydrofolate. L-Methionyl-tRNA + 10-Formyltetrahydrofolate <=> Tetrahydrofolate + N-Formylmethionyl-tRNA (R03940, EC 2.1.2.9). Catalysed by methionyl-tRNA formyltransferase: C1H87_04430, C1H87_11385.
  Tetrahydrofolate <=> 5,10-Methenyltetrahydrofolate. 5'-Phosphoribosylglycinamide + 5,10-Methenyltetrahydrofolate + H2O <=> 5'-Phosphoribosyl-N-formylglycinamide + Tetrahydrofolate (R04326, EC 2.1.2.2). Catalysed by phosphoribosylglycinamide formyltransferase 1: C1H87_13240.
  Folate <=> Tetrahydrofolate. Tetrahydrofolate + 2 NADP+ <=> Folate + 2 NADPH + 2 H+ (R00940, EC 1.5.1.3). Catalysed by dihydrofolate reductase: C1H87_08760.
  Dihydrofolate <=> Folate. Dihydrofolate + NADP+ <=> Folate + NADPH + H+ (R02236, EC 1.5.1.3). Catalysed by dihydrofolate reductase: C1H87_08760.
  L-Methionine <=> Methanethiol. O-Acetyl-L-homoserine + Methanethiol <=> L-Methionine + Acetate (R00651, EC 2.5.1.49). Catalysed by O-acetylhomoserine (thiol)-lyase: C1H87_15640.
  Thiosulfate <=> Sulfite. Thiosulfate + Cyanide ion <=> Sulfite + Thiocyanate (R01931, EC 2.8.1.1). Catalysed by thiosulfate/3-mercaptopyruvate sulfurtransferase: C1H87_01345, C1H87_22865.
  Adenosine <=> Adenine. Adenosine + Orthophosphate <=> Adenine + alpha-D-Ribose 1-phosphate (R01561, EC 2.4.2.1). Catalysed by purine-nucleoside phosphorylase: C1H87_16575; purine-nucleoside phosphorylase: deoD.
  ATP <=> 3',5'-Cyclic AMP. ATP <=> 3',5'-Cyclic AMP + Diphosphate (R00089, EC 4.6.1.1). Catalysed by adenylate cyclase: C1H87_02310, C1H87_02895, C1H87_13300.
  dATP <=> dADP. dATP + Pyruvate <=> dADP + Phosphoenolpyruvate (R01138, EC 2.7.1.40). Catalysed by pyruvate kinase: pyk.
  dADP <=> dAMP. ATP + dAMP <=> ADP + dADP (R01547, EC 2.7.4.3). Catalysed by adenylate kinase: C1H87_11280, C1H87_16995.
  dAMP <=> Deoxyadenosine. dAMP + H2O <=> Deoxyadenosine + Orthophosphate (R02088, EC 3.1.3.5). Catalysed by 5'-nucleotidase: C1H87_03525; 5'/3'-nucleotidase: C1H87_07560.
  Deoxyadenosine <=> Adenine. Deoxyadenosine + Orthophosphate <=> Adenine + 2-Deoxy-D-ribose 1-phosphate (R02557, EC 2.4.2.1). Catalysed by purine-nucleoside phosphorylase: C1H87_16575; purine-nucleoside phosphorylase: deoD.
  dAMP <=> Deoxyadenosine. ATP + Deoxyadenosine <=> ADP + dAMP (R02089, EC 2.7.1.76). Catalysed by deoxyadenosine/deoxycytidine kinase: C1H87_15225.
  ATP <=> dATP. ATP + Formate <=> dATP + CO2 + H2O (R11634, EC 1.1.98.6). Catalysed by ribonucleoside-triphosphate reductase (formate): nrdD.
  Methanethiol <=> Dimethyl sulfide. S-Adenosyl-L-methionine + Methanethiol <=> S-Adenosyl-L-homocysteine + Dimethyl sulfide (R11546, EC 2.1.1.334). Catalysed by methanethiol S-methyltransferase: C1H87_02435.
  L-Methionine <=> Methanethiol. L-Methionine + H2O <=> Methanethiol + Ammonia + 2-Oxobutanoate (R00654, EC 4.4.1.11). Catalysed by methionine-gamma-lyase: C1H87_01810.
  L-Methionine <=> L-Methionine S-oxide. L-Methionine + Thioredoxin disulfide + H2O <=> L-Methionine S-oxide + Thioredoxin (R02025, EC 1.8.4.14). Catalysed by L-methionine (R)-S-oxide reductase: C1H87_08625.
  Cob(I)yrinate a,c diamide <=> Adenosyl cobyrinate a,c diamide. Cob(I)yrinate a,c diamide + ATP <=> Adenosyl cobyrinate a,c diamide + Triphosphate (R05220, EC 2.5.1.17). Catalysed by cob(I)alamin adenosyltransferase: C1H87_05450, C1H87_22390.
  Hypoxanthine <=> Adenine. Adenine + H2O <=> Hypoxanthine + Ammonia (R01244, EC 3.5.4.2). Catalysed by adenine deaminase: ade (C1H87_02785).
  Hypoxanthine <=> Deoxyinosine. Deoxyinosine + Orthophosphate <=> Hypoxanthine + 2-Deoxy-D-ribose 1-phosphate (R02748, EC 2.4.2.1). Catalysed by purine-nucleoside phosphorylase: C1H87_16575; purine-nucleoside phosphorylase: deoD.
  Dimethylallyl diphosphate <=> tRNA containing 6-isopentenyladenosine. Dimethylallyl diphosphate + tRNA adenine <=> Diphosphate + tRNA containing 6-isopentenyladenosine (R01122, EC 2.5.1.75). Catalysed by tRNA dimethylallyltransferase: C1H87_03015.
  3-Methyl-2-oxobutanoic acid <=> [Dihydrolipoyllysine-residue (2-methylpropanoyl)transferase] S-(2-methylpropanoyl)dihydrolipoyllysine. 3-Methyl-2-oxobutanoic acid + Enzyme N6-(lipoyl)lysine <=> [Dihydrolipoyllysine-residue (2-methylpropanoyl)transferase] S-(2-methylpropanoyl)dihydrolipoyllysine + CO2 (R01701, EC 1.2.4.4). Catalysed by 2-oxoisovalerate dehydrogenase E1 component: C1H87_01365.
  2-Oxobutanoate <=> Propanoyl-CoA. 2-Oxobutanoate + CoA <=> Propanoyl-CoA + Formate (R06987, EC 2.3.1.54). Catalysed by formate C-acetyltransferase: pflB.
  2-Oxobutanoate <=> 2-(alpha-Hydroxypropyl)thiamine diphosphate. 2-Oxobutanoate + Thiamin diphosphate <=> 2-(alpha-Hydroxypropyl)thiamine diphosphate + CO2 (R10996, EC 1.2.4.4). Catalysed by 2-oxoisovalerate dehydrogenase E1 component: C1H87_01365.
  2-(alpha-Hydroxypropyl)thiamine diphosphate <=> Enzyme N6-(S-propyldihydrolipoyl)lysine. 2-(alpha-Hydroxypropyl)thiamine diphosphate + Enzyme N6-(lipoyl)lysine <=> Enzyme N6-(S-propyldihydrolipoyl)lysine + Thiamin diphosphate (R10997, EC 1.2.4.4). Catalysed by 2-oxoisovalerate dehydrogenase E1 component: C1H87_01365.
  (S)-3-Methyl-2-oxopentanoic acid <=> [Dihydrolipoyllysine-residue (2-methylpropanoyl)transferase] S-(2-methylbutanoyl)dihydrolipoyllysine. (S)-3-Methyl-2-oxopentanoic acid + Enzyme N6-(lipoyl)lysine <=> [Dihydrolipoyllysine-residue (2-methylpropanoyl)transferase] S-(2-methylbutanoyl)dihydrolipoyllysine + CO2 (R04225, EC 1.2.4.4). Catalysed by 2-oxoisovalerate dehydrogenase E1 component: C1H87_01365.
  alpha-D-Glucose <=> D-Fructose (R00878, EC 5.3.1.5). Catalysed by xylose isomerase: C1H87_13700, xylA (C1H87_17865).
  D-Fructose 1-phosphate <=> Glycerone phosphate. D-Fructose 1-phosphate <=> Glycerone phosphate + D-Glyceraldehyde (R02568, EC 4.1.2.13). Catalysed by fructose-bisphosphate aldolase, class II: C1H87_06935.
  alpha-D-Glucose <=> beta-D-Glucose (R01602, EC 5.1.3.3). Catalysed by aldose 1-epimerase: C1H87_02020.
  beta-D-Glucose <=> beta-D-Glucose 6-phosphate. ATP + beta-D-Glucose <=> ADP + beta-D-Glucose 6-phosphate (R01600, EC 2.7.1.2). Catalysed by glucokinase: C1H87_07280.
  alpha-D-Glucose <=> Dextrin. Dextrin + H2O <=> D-Glucose + Dextrin (R01791, EC 3.2.1.3). Catalysed by glucan 1,4-alpha-glucosidase: C1H87_03925, C1H87_18490, C1H87_19170.
  CTP <=> CMP. CTP + H2O <=> CMP + Diphosphate (R00515, EC 3.6.1.-). Catalysed by nucleoside triphosphate pyrophosphatase: maf (C1H87_04285).
  CMP <=> Cytidine. CMP + H2O <=> Cytidine + Orthophosphate (R00511, EC 3.1.3.5). Catalysed by 5'-nucleotidase: C1H87_03525; 5'/3'-nucleotidase: C1H87_07560.
  Cytidine <=> Uridine. Cytidine + H2O <=> Uridine + Ammonia (R01878, EC 3.5.4.5). Catalysed by cytidine deaminase: cdd (C1H87_16745).
  CMP <=> Cytidine. ATP + Cytidine <=> ADP + CMP (R00513, EC 2.7.1.48). Catalysed by uridine kinase: C1H87_06300.
  CMP <=> Cytidine. UTP + Cytidine <=> UDP + CMP (R00516). Catalysed by uridine kinase: C1H87_06300.
  CMP <=> Cytidine. GTP + Cytidine <=> GDP + CMP (R00517, EC 2.7.1.48). Catalysed by uridine kinase: C1H87_06300.
  CMP <=> Cytidine. dATP + Cytidine <=> dADP + CMP (R01548). Catalysed by uridine kinase: C1H87_06300.
  CMP <=> Cytidine. dGTP + Cytidine <=> dGDP + CMP (R02091). Catalysed by uridine kinase: C1H87_06300.
  CMP <=> Cytidine. dCTP + Cytidine <=> dCDP + CMP (R02371). Catalysed by uridine kinase: C1H87_06300.
  CMP <=> Cytidine. dUTP + Cytidine <=> dUDP + CMP (R02372). Catalysed by uridine kinase: C1H87_06300.
  CDP <=> CMP. ATP + CMP <=> ADP + CDP (R00512, EC 2.7.4.25). Catalysed by CMP/dCMP kinase: C1H87_01600.
  dUMP <=> dCMP. dCMP + H2O <=> dUMP + Ammonia (R01663, EC 3.5.4.12). Catalysed by dCMP deaminase: C1H87_10165.
  dUTP <=> UTP. UTP + Formate <=> dUTP + CO2 + H2O (R11635, EC 1.1.98.6). Catalysed by ribonucleoside-triphosphate reductase (formate): nrdD.
  CTP <=> dCTP. CTP + Formate <=> dCTP + CO2 + H2O (R11636, EC 1.1.98.6). Catalysed by ribonucleoside-triphosphate reductase (formate): nrdD.
  L-Serine <=> Dehydroalanine. L-Serine <=> Dehydroalanine + H2O (R00590, EC 4.3.1.17). Catalysed by L-serine dehydratase: C1H87_01760.
  L-Serine <=> L-Cysteine. L-Serine + Hydrogen sulfide <=> L-Cysteine + H2O (R00891, EC 4.2.1.22). Catalysed by cystathionine beta-synthase: C1H87_00055, C1H87_05935.
  L-Serine <=> 5,10-Methylenetetrahydromethanopterin. L-Serine + 5,6,7,8-Tetrahydromethanopterin <=> 5,10-Methylenetetrahydromethanopterin + Glycine + H2O (R09099, EC 2.1.2.1). Catalysed by glycine hydroxymethyltransferase: glyA.
  Chitobiose <=> N-Acetyl-D-glucosamine. Chitobiose + H2O <=> 2 N-Acetyl-D-glucosamine (R00022, EC 3.2.1.52). Catalysed by beta-N-acetylhexosaminidase: C1H87_22770; hexosaminidase: C1H87_08250, C1H87_08255, C1H87_15695.
  Uroporphyrinogen I <=> Coproporphyrinogen I. Uroporphyrinogen I <=> Coproporphyrinogen I + 4 CO2 (R04972, EC 4.1.1.37). Catalysed by uroporphyrinogen decarboxylase: hemE.
  Protoporphyrin <=> Magnesium protoporphyrin. ATP + Protoporphyrin + Magnesium cation + H2O <=> ADP + Orthophosphate + Magnesium protoporphyrin + 2 H+ (R03877, EC 6.6.1.1). Catalysed by magnesium chelatase subunit D: C1H87_22380; magnesium chelatase subunit I: C1H87_19380.
  Heme <=> Heme O. Heme + H2O + trans,trans-Farnesyl diphosphate <=> Heme O + Diphosphate (R07411, EC 2.5.1.141). Catalysed by heme o synthase: cyoE (C1H87_09305).
  Heme O <=> Heme A. Heme O + H2O + 2 Acceptor <=> Heme A + 2 Reduced acceptor (R07412, EC 1.17.99.9). Catalysed by heme a synthase: C1H87_20990.
  Hydroxyproline <=> L-1-Pyrroline-3-hydroxy-5-carboxylate. Hydroxyproline + NAD+ <=> L-1-Pyrroline-3-hydroxy-5-carboxylate + NADH + H+ (R03291, EC 1.5.1.2). Catalysed by pyrroline-5-carboxylate reductase: proC.
  Hydroxyproline <=> L-1-Pyrroline-3-hydroxy-5-carboxylate. Hydroxyproline + NADP+ <=> L-1-Pyrroline-3-hydroxy-5-carboxylate + NADPH + H+ (R03293, EC 1.5.1.2). Catalysed by pyrroline-5-carboxylate reductase: proC.
  alpha-D-Ribose 1-phosphate <=> D-Ribose 5-phosphate (R01057, EC 5.4.2.2). Catalysed by phosphoglucomutase: C1H87_19615.
  UMP <=> UTP. UTP + H2O <=> UMP + Diphosphate (R00662, EC 3.6.1.-). Catalysed by nucleoside triphosphate pyrophosphatase: maf.
  UMP <=> Uridine. UMP + H2O <=> Uridine + Orthophosphate (R00963, EC 3.1.3.5). Catalysed by 5'-nucleotidase: C1H87_03525; 5'/3'-nucleotidase: C1H87_07560.
  UMP <=> Uracil. UMP + Diphosphate <=> Uracil + 5-Phospho-alpha-D-ribose 1-diphosphate (R00966, EC 2.4.2.9). Catalysed by uracil phosphoribosyltransferase: C1H87_11885; pyrimidine operon attenuation protein / uracil phosphoribosyltransferase: C1H87_01575, C1H87_03845.
  UMP <=> Uridine. UTP + Uridine <=> UDP + UMP (R00967). Catalysed by uridine kinase: C1H87_06300.
  UMP <=> Uridine. GTP + Uridine <=> GDP + UMP (R00968, EC 2.7.1.48). Catalysed by uridine kinase: C1H87_06300.
  UMP <=> Uridine. ITP + Uridine <=> IDP + UMP (R00970). Catalysed by uridine kinase: C1H87_06300.
  UMP <=> Uridine. dGTP + Uridine <=> dGDP + UMP (R01880). Catalysed by uridine kinase: C1H87_06300.
  UMP <=> Uridine. dTTP + Uridine <=> dTDP + UMP (R02097). Catalysed by uridine kinase: C1H87_06300.
  UMP <=> Uridine. dCTP + Uridine <=> dCDP + UMP (R02327). Catalysed by uridine kinase: C1H87_06300.
  UMP <=> Uridine. dUTP + Uridine <=> dUDP + UMP (R02332). Catalysed by uridine kinase: C1H87_06300.
  Thiamin diphosphate <=> Thiamin monophosphate. Thiamin diphosphate + H2O <=> Thiamin monophosphate + Orthophosphate (R00615, EC 3.6.1.-). Catalysed by ribosome biogenesis GTPase / thiamine phosphate phosphatase: rsgA.
  Thiamin diphosphate <=> Thiamin triphosphate. Thiamin diphosphate + ADP <=> Thiamin triphosphate + AMP (R11319, EC 2.7.4.3). Catalysed by adenylate kinase: C1H87_11280, C1H87_16995.
  Menaquinone <=> Menaquinol. Menaquinone + H+ + NADH <=> Menaquinol + NAD+ (R02964, EC 1.6.5.2). Catalysed by NAD(P)H dehydrogenase (quinone): C1H87_18925, C1H87_20290.
  2-Polyprenyl-6-methoxy-1,4-benzoquinone <=> 2-Polyprenyl-3-methyl-6-methoxy-1,4-benzoquinone. 2-Polyprenyl-6-methoxy-1,4-benzoquinone + S-Adenosyl-L-methionine <=> 2-Polyprenyl-3-methyl-6-methoxy-1,4-benzoquinone + S-Adenosyl-L-homocysteine (R08774). Catalysed by demethylmenaquinone methyltransferase / 2-methoxy-6-polyprenyl-1,4-benzoquinol methylase: C1H87_06915.
  Links Ubiquinol and Ubiquinone. 2 Ubiquinol + Oxygen + 4 H+ <=> 2 Ubiquinone + 2 H2O + 4 H+ (R11325, EC 7.1.1.7). Catalysed by cytochrome bd ubiquinol oxidase subunit I: C1H87_13465; cytochrome bd ubiquinol oxidase subunit II: cydB (C1H87_13470).
  meso-2,6-Diaminoheptanedioate <=> UDP-N-acetylmuramoyl-L-alanyl-gamma-D-glutamyl-meso-2,6-diaminopimelate. ATP + UDP-N-acetylmuramoyl-L-alanyl-D-glutamate + meso-2,6-Diaminoheptanedioate <=> ADP + Orthophosphate + UDP-N-acetylmuramoyl-L-alanyl-gamma-D-glutamyl-meso-2,6-diaminopimelate (R02788, EC 6.3.2.13). Catalysed by UDP-N-acetylmuramoyl-L-alanyl-D-glutamate--2,6-diaminopimelate ligase: C1H87_07505.
  UDP-N-acetylmuramoyl-L-alanyl-gamma-D-glutamyl-meso-2,6-diaminopimelate <=> UDP-N-acetylmuramoyl-L-alanyl-D-glutamyl-6-carboxy-L-lysyl-D-alanyl-D-alanine. ATP + UDP-N-acetylmuramoyl-L-alanyl-gamma-D-glutamyl-meso-2,6-diaminopimelate + D-Alanyl-D-alanine <=> ADP + Orthophosphate + UDP-N-acetylmuramoyl-L-alanyl-D-glutamyl-6-carboxy-L-lysyl-D-alanyl-D-alanine (R04617, EC 6.3.2.10). Catalysed by UDP-N-acetylmuramoyl-tripeptide--D-alanyl-D-alanine ligase: C1H87_16725.
  UDP-N-acetylmuramoyl-L-alanyl-D-glutamyl-6-carboxy-L-lysyl-D-alanyl-D-alanine <=> Undecaprenyl-diphospho-N-acetylmuramoyl-L-alanyl-D-glutamyl-meso-2,6-diaminopimeloyl-D-alanyl-D-alanine. UDP-N-acetylmuramoyl-L-alanyl-D-glutamyl-6-carboxy-L-lysyl-D-alanyl-D-alanine + di-trans,poly-cis-Undecaprenyl phosphate <=> UMP + Undecaprenyl-diphospho-N-acetylmuramoyl-L-alanyl-D-glutamyl-meso-2,6-diaminopimeloyl-D-alanyl-D-alanine (R05630, EC 2.7.8.13). Catalysed by phospho-N-acetylmuramoyl-pentapeptide-transferase: C1H87_07500.
  Undecaprenyl-diphospho-N-acetylmuramoyl-L-alanyl-D-glutamyl-meso-2,6-diaminopimeloyl-D-alanyl-D-alanine <=> Undecaprenyl-diphospho-N-acetylmuramoyl-(N-acetylglucosamine)-L-alanyl-D-glutamyl-meso-2,6-diaminopimeloyl-D-alanyl-D-alanine. Undecaprenyl-diphospho-N-acetylmuramoyl-L-alanyl-D-glutamyl-meso-2,6-diaminopimeloyl-D-alanyl-D-alanine + UDP-N-acetyl-alpha-D-glucosamine <=> Undecaprenyl-diphospho-N-acetylmuramoyl-(N-acetylglucosamine)-L-alanyl-D-glutamyl-meso-2,6-diaminopimeloyl-D-alanyl-D-alanine + UDP (R05032, EC 2.4.1.227). Catalysed by UDP-N-acetylglucosamine--N-acetylmuramyl-(pentapeptide) pyrophosphoryl-undecaprenol N-acetylglucosamine transferase: murG (C1H87_07485).
  Sucrose <=> D-Glucose + D-Fructose. Sucrose + H2O <=> D-Fructose + D-Glucose (R00801, EC 3.2.1.20). Catalysed by alpha-glucosidase: C1H87_12560, C1H87_15745, C1H87_18820.
  alpha,alpha-Trehalose <=> D-Glucose. alpha,alpha-Trehalose + H2O <=> 2 D-Glucose (R00010, EC 3.2.1.28). Catalysed by alpha,alpha-trehalase: C1H87_09355.
  Cellobiose <=> D-Glucose. Cellobiose + H2O <=> 2 D-Glucose (R00306, EC 3.2.1.21). Catalysed by beta-glucosidase: C1H87_03905, C1H87_03940, C1H87_05055, C1H87_08915, C1H87_14060, C1H87_18440, C1H87_18875, C1H87_21745, C1H87_21750; beta-glucosidase: C1H87_20430.
  Cellulose <=> Cellodextrin. Cellulose + H2O <=> Cellulose + Cellodextrin (R11307, EC 3.2.1.4). Catalysed by endoglucanase: C1H87_01040, C1H87_21710.
  Cellodextrin <=> Cellobiose. Cellodextrin + (n-2) H2O <=> (n-2) D-Glucose + Cellobiose (R02887, EC 3.2.1.21). Catalysed by beta-glucosidase: C1H87_03905, C1H87_03940, C1H87_05055, C1H87_08915, C1H87_14060, C1H87_18440, C1H87_18875, C1H87_21745, C1H87_21750; beta-glucosidase: C1H87_20430.
  Cellodextrin <=> Cellobiose (R11308, EC 3.2.1.4). Catalysed by endoglucanase: C1H87_01040, C1H87_21710.
  1,3-beta-D-Glucan <=> D-Glucose. 1,3-beta-D-Glucan + H2O <=> D-Glucose + 1,3-beta-D-Glucan (R00308, EC 3.2.1.58). Catalysed by glucan 1,3-beta-glucosidase: C1H87_12190.
  beta-D-Glucoside <=> D-Glucose. beta-D-Glucoside + H2O <=> D-Glucose + ROH (R03527, EC 3.2.1.21). Catalysed by beta-glucosidase: C1H87_03905, C1H87_03940, C1H87_05055, C1H87_08915, C1H87_14060, C1H87_18440, C1H87_18875, C1H87_21745, C1H87_21750; beta-glucosidase: C1H87_20430.
  D-Glucuronolactone <=> D-Glucarate. D-Glucuronolactone + NAD+ + 2 H2O <=> D-Glucarate + NADH + H+ (R02957, EC 1.2.1.3). Catalysed by aldehyde dehydrogenase (NAD+): C1H87_01780.
  O-Succinyl-L-homoserine <=> L-Homocysteine. O-Succinyl-L-homoserine + Hydrogen sulfide <=> L-Homocysteine + Succinate (R01288, EC 2.5.1.-). Catalysed by O-succinylhomoserine sulfhydrylase: C1H87_15650.
  Indole-3-acetaldehyde <=> Indole-3-acetate. Indole-3-acetaldehyde + NAD+ + H2O <=> Indole-3-acetate + NADH + H+ (R02678, EC 1.2.1.3). Catalysed by aldehyde dehydrogenase (NAD+): C1H87_01780.
  (Indol-3-yl)acetamide <=> Indole-3-acetate. (Indol-3-yl)acetamide + H2O <=> Indole-3-acetate + Ammonia (R03096, EC 3.5.1.4). Catalysed by amidase: C1H87_02885.
  3-Indoleacetonitrile <=> Indole-3-acetate. 3-Indoleacetonitrile + 2 H2O <=> Indole-3-acetate + Ammonia (R03093, EC 3.5.5.1). Catalysed by nitrilase: C1H87_16400.
  L-Formylkynurenine <=> Formylanthranilate. L-Formylkynurenine + H2O <=> Formylanthranilate + L-Alanine (R03936, EC 3.7.1.3). Catalysed by kynureninase: kynU.
  Anthranilate <=> L-Kynurenine. L-Kynurenine + H2O <=> Anthranilate + L-Alanine (R00987, EC 3.7.1.3). Catalysed by kynureninase: kynU.
  Nicotinate D-ribonucleotide <=> Nicotinate D-ribonucleoside. Nicotinate D-ribonucleotide + H2O <=> Nicotinate D-ribonucleoside + Orthophosphate (R03346, EC 3.1.3.5). Catalysed by 5'-nucleotidase: C1H87_03525; 5'/3'-nucleotidase: C1H87_07560.
  Nicotinate D-ribonucleoside <=> Nicotinate. Nicotinate D-ribonucleoside + Orthophosphate <=> Nicotinate + alpha-D-Ribose 1-phosphate + H+ (R02295, EC 2.4.2.1). Catalysed by purine-nucleoside phosphorylase: C1H87_16575; purine-nucleoside phosphorylase: deoD.
  NAD+ <=> NADP+. ATP + NAD+ <=> ADP + NADP+ (R00104, EC 2.7.1.23). Catalysed by NAD+ kinase: C1H87_09135.
  NAD+ <=> Nicotinamide. NAD+ + Histone N6-acetyl-L-lysine + H2O <=> Nicotinamide + Histone-L-lysine + O-Acetyl-ADP-ribose + H+ (R10633, EC 2.3.1.286). Catalysed by NAD-dependent protein deacetylase/lipoamidase: C1H87_19900.
  NAD+ <=> Nicotinamide. NAD+ + Protein N6-acetyl-L-lysine + H2O <=> Nicotinamide + Protein lysine + O-Acetyl-ADP-ribose + H+ (R10634, EC 2.3.1.286). Catalysed by NAD-dependent protein deacetylase/lipoamidase: C1H87_19900.
  dGDP <=> dGTP. dGTP + Pyruvate <=> dGDP + Phosphoenolpyruvate (R01858, EC 2.7.1.40). Catalysed by pyruvate kinase: pyk.
  dGDP <=> dGMP. ATP + dGMP <=> ADP + dGDP (R02090, EC 2.7.4.8). Catalysed by guanylate kinase: C1H87_13520.
  dCDP <=> dCMP. ATP + dCMP <=> ADP + dCDP (R01665, EC 2.7.4.25). Catalysed by CMP/dCMP kinase: C1H87_01600.
  Links Enzyme N6-(lipoyl)lysine + 4-Methyl-2-oxopentanoate and [Dihydrolipoyllysine-residue (2-methylpropanoyl)transferase] S-(3-methylbutanoyl)dihydrolipoyllysine. 4-Methyl-2-oxopentanoate + Enzyme N6-(lipoyl)lysine <=> [Dihydrolipoyllysine-residue (2-methylpropanoyl)transferase] S-(3-methylbutanoyl)dihydrolipoyllysine + CO2 (R01702, EC 1.2.4.4). Catalysed by 2-oxoisovalerate dehydrogenase E1 component: C1H87_01365.
  (Alginate)n <=> Oligouronide with 4-deoxy-alpha-L-erythro-hex-4-enopyranuronosyl group (R03706, EC 4.2.2.3). Catalysed by poly(beta-D-mannuronate) lyase: C1H87_00925, C1H87_08165, C1H87_08195.
  L-Alanine <=> Pyruvate. L-Alanine + NAD+ + H2O <=> Pyruvate + Ammonia + NADH + H+ (R00396, EC 1.4.1.1). Catalysed by alanine dehydrogenase: C1H87_00525, ald (C1H87_14730).
  L-Alanine <=> D-Alanine (R00401, EC 5.1.1.1). Catalysed by alanine racemase: alr (C1H87_12875).
  4-Guanidinobutanamide <=> 4-Guanidinobutanoate. 4-Guanidinobutanamide + H2O <=> 4-Guanidinobutanoate + Ammonia (R03180, EC 3.5.1.4). Catalysed by amidase: C1H87_02885.
  Indole <=> L-Tryptophan. L-Serine + Indole <=> L-Tryptophan + H2O (R00674, EC 4.2.1.20). Catalysed by tryptophan synthase alpha chain: C1H87_17795; tryptophan synthase beta chain: trpB.
  Pyridoxal phosphate <=> Pyridoxamine phosphate. Pyridoxamine phosphate + H2O + Oxygen <=> Pyridoxal phosphate + Ammonia + Hydrogen peroxide (R00277, EC 1.4.3.5). Catalysed by pyridoxamine 5'-phosphate oxidase: pdxH.
  D-Gluconic acid <=> D-Glucono-1,5-lactone. D-Glucono-1,5-lactone + H2O <=> D-Gluconic acid (R01519, EC 3.1.1.17). Catalysed by gluconolactonase: C1H87_07015.
  D-Glucono-1,5-lactone <=> beta-D-Glucose. beta-D-Glucose + NAD+ <=> D-Glucono-1,5-lactone + NADH + H+ (R01520, EC 1.1.1.47). Catalysed by glucose 1-dehydrogenase: C1H87_12710.
  D-Glucono-1,5-lactone <=> beta-D-Glucose. beta-D-Glucose + NADP+ <=> D-Glucono-1,5-lactone + NADPH + H+ (R01521, EC 1.1.1.47). Catalysed by glucose 1-dehydrogenase: C1H87_12710.
  2-Dehydro-3-deoxy-D-gluconate <=> (4S)-4,6-Dihydroxy-2,5-dioxohexanoate. 2-Dehydro-3-deoxy-D-gluconate + NAD+ <=> (4S)-4,6-Dihydroxy-2,5-dioxohexanoate + NADH + H+ (R01542, EC 1.1.1.127). Catalysed by 2-dehydro-3-deoxy-D-gluconate 5-dehydrogenase: C1H87_18160.
  Thymidine <=> dTMP. ATP + Thymidine <=> ADP + dTMP (R01567, EC 2.7.1.21). Catalysed by thymidine kinase: C1H87_12880.
  dTTP <=> dTMP. dTTP + H2O <=> dTMP + Diphosphate (R11323, EC 3.6.1.-). Catalysed by nucleoside triphosphate pyrophosphatase: maf.
  Thymidine <=> dTMP. dTMP + H2O <=> Thymidine + Orthophosphate (R01569, EC 3.1.3.5). Catalysed by 5'-nucleotidase: C1H87_03525; 5'/3'-nucleotidase: C1H87_07560.
  7,8-Diaminononanoate <=> 8-Amino-7-(carboxyamino)nonanoate. 7,8-Diaminononanoate + CO2 <=> 8-Amino-7-(carboxyamino)nonanoate (R12933, EC 6.3.3.3). Catalysed by dethiobiotin synthetase: bioD.
  3-Hydroxypimeloyl-CoA <=> 3-Oxopimeloyl-CoA. 3-Hydroxypimeloyl-CoA + NAD+ <=> 3-Oxopimeloyl-CoA + NADH + H+ (R05305, EC 1.1.1.35). Catalysed by 3-hydroxyacyl-CoA dehydrogenase: C1H87_19425.
  3-Oxopimeloyl-CoA <=> Glutaryl-CoA. 3-Oxopimeloyl-CoA + CoA <=> Glutaryl-CoA + Acetyl-CoA (R05586, EC 2.3.1.16). Catalysed by acetyl-CoA acyltransferase: C1H87_19420.
  Biotin <=> Biotinyl-5'-AMP. ATP + Biotin <=> Diphosphate + Biotinyl-5'-AMP (R01074, EC 6.3.4.15). Catalysed by BirA family transcriptional regulator, biotin operon repressor / biotin---[acetyl-CoA-carboxylase] ligase: C1H87_17645.
  Biotinyl-5'-AMP <=> Holo-[carboxylase]. Biotinyl-5'-AMP + Apo-[carboxylase] <=> AMP + Holo-[carboxylase] (R05145, EC 6.3.4.15). Catalysed by BirA family transcriptional regulator, biotin operon repressor / biotin---[acetyl-CoA-carboxylase] ligase: C1H87_17645.
  HCO3- <=> CO2. HCO3- + H+ <=> CO2 + H2O (R10092, EC 4.2.1.1). Catalysed by carbonic anhydrase: C1H87_13435; carbonic anhydrase: C1H87_21165.
  Starch <=> alpha-D-Glucose. Starch + H2O <=> D-Glucose + Starch (R01790, EC 3.2.1.3). Catalysed by glucan 1,4-alpha-glucosidase: C1H87_03925, C1H87_18490, C1H87_19170.
  Starch <=> Dextrin. Starch <=> Dextrin + Maltose (R02112, EC 3.2.1.1). Catalysed by alpha-amylase: C1H87_05890, C1H87_19180.
  Maltodextrin <=> Maltose. Maltodextrin + H2O <=> Maltose (R11262, EC 3.2.1.1). Catalysed by alpha-amylase: C1H87_05890, C1H87_19180.
  Maltose <=> D-Glucose. Maltose + H2O <=> 2 D-Glucose (R00028, EC 3.2.1.20). Catalysed by alpha-glucosidase: C1H87_12560, C1H87_15745, C1H87_18820.
  Maltose <=> D-Glucose. Maltose + Orthophosphate <=> D-Glucose + beta-D-Glucose 1-phosphate (R01555, EC 2.4.1.8). Catalysed by maltose phosphorylase: C1H87_19165.
  Tetrahydrobiopterin <=> 4a-Hydroxytetrahydrobiopterin. L-Phenylalanine + Tetrahydrobiopterin + Oxygen <=> L-Tyrosine + 4a-Hydroxytetrahydrobiopterin (R07211, EC 1.14.16.1). Catalysed by phenylalanine-4-hydroxylase: C1H87_07975.
  4a-Hydroxytetrahydrobiopterin <=> Dihydrobiopterin. 4a-Hydroxytetrahydrobiopterin <=> Dihydrobiopterin + H2O (R04734, EC 4.2.1.96). Catalysed by 4a-hydroxytetrahydrobiopterin dehydratase: C1H87_01515.
  Tetrahydrobiopterin <=> 7,8-Dihydrobiopterin. Tetrahydrobiopterin + NADP+ <=> 7,8-Dihydrobiopterin + NADPH + H+ (R11765, EC 1.5.1.3). Catalysed by dihydrofolate reductase: C1H87_08760.
  O-Acetyl-L-serine <=> S-Sulfo-L-cysteine. O-Acetyl-L-serine + Thiosulfate <=> S-Sulfo-L-cysteine + Acetate (R03132, EC 2.5.1.144). Catalysed by S-sulfo-L-cysteine synthase (O-acetyl-L-serine-dependent): cysM (C1H87_15885).
  Naringenin <=> Naringenin 7-O-beta-D-glucoside. Naringenin 7-O-beta-D-glucoside + H2O <=> Naringenin + beta-D-Glucose (R13081, EC 3.2.1.21). Catalysed by beta-glucosidase: C1H87_03905, C1H87_03940, C1H87_05055, C1H87_08915, C1H87_14060, C1H87_18440, C1H87_18875, C1H87_21745, C1H87_21750; beta-glucosidase: C1H87_20430.
  (S)-4-Hydroxymandelonitrile <=> Dhurrin. Dhurrin + H2O <=> (S)-4-Hydroxymandelonitrile + beta-D-Glucose (R10035, EC 3.2.1.21). Catalysed by beta-glucosidase: C1H87_03905, C1H87_03940, C1H87_05055, C1H87_08915, C1H87_14060, C1H87_18440, C1H87_18875, C1H87_21745, C1H87_21750; beta-glucosidase: C1H87_20430.
  N-Acylsphingosine <=> Glucosylceramide. Glucosylceramide + H2O <=> D-Glucose + N-Acylsphingosine (R01498, EC 3.2.1.45). Catalysed by glucosylceramidase: C1H87_12180.
  Reduced FMN <=> Dimethylbenzimidazole. Reduced FMN + Oxygen <=> Dimethylbenzimidazole + D-Erythrose 4-phosphate + H2O (R09083, EC 1.13.11.79). Catalysed by 5,6-dimethylbenzimidazole synthase: bluB (C1H87_22350).
  Molybdoenzyme molybdenum cofactor <=> Guanylyl molybdenum cofactor. Molybdoenzyme molybdenum cofactor + GTP <=> Guanylyl molybdenum cofactor + Diphosphate (R11581, EC 2.7.7.77). Catalysed by molybdenum cofactor guanylyltransferase: C1H87_02385.
  Molybdoenzyme molybdenum cofactor <=> Cytidylyl molybdenum cofactor. Molybdoenzyme molybdenum cofactor + CTP <=> Cytidylyl molybdenum cofactor + Diphosphate (R11582, EC 2.7.7.76). Catalysed by molybdenum cofactor cytidylyltransferase: C1H87_02725.
  5-Oxoproline <=> L-Glutamate. ATP + 5-Oxoproline + 2 H2O <=> ADP + Orthophosphate + L-Glutamate (R00251, EC 3.5.2.9). Catalysed by 5-oxoprolinase (ATP-hydrolysing) subunit A: C1H87_02150; 5-oxoprolinase (ATP-hydrolysing) subunit C: C1H87_02140.
  Propanoate <=> Propanoyl-CoA. ATP + Propanoate + CoA <=> AMP + Diphosphate + Propanoyl-CoA (R00925, EC 6.2.1.1). Catalysed by acetyl-CoA synthetase: acs.
  Propanoate <=> Propanoyl phosphate. ATP + Propanoate <=> ADP + Propanoyl phosphate (R01353, EC 2.7.2.1). Catalysed by acetate kinase: C1H87_15925.
